bin31.mdl (vicru93/Community-scale-metabolic-modelling-in-AD): One carbon pool by folate
Organism: an organism or community that the file does not name
10 reactions and 12 genes.
The model file names no subsystems; reactions are grouped by the subsystem or pathway that their identifiers have in BiGG, VMH, KEGG or MetaCyc, so a group may be only a fragment of its pathway.

1. 5-methyltetrahydrofolate:NADP+ oxidoreductase, EC 1.5.1.20
   NADP + 5-Methyltetrahydrofolate <=> NADPH + H+ + 5-10-Methylenetetrahydrofolate  (cytosol)
   Genes: bin31_SPAdes_re-assembly_contigs.fa_assembly.RAST.CDS.449 and bin31_SPAdes_re-assembly_contigs.fa_assembly.RAST.CDS.449_mRNA

2. 5,10-methylenetetrahydrofolate:NADP+ oxidoreductase, EC 1.5.1.5
   NADP + 5-10-Methylenetetrahydrofolate <=> NADPH + 5-10-Methenyltetrahydrofolate  (cytosol)
   Genes: bin31_SPAdes_re-assembly_contigs.fa_assembly.RAST.CDS.885

3. 5,10-Methenyltetrahydrofolate 5-hydrolase(decyclizing), EC 3.5.4.9
   H2O + 5-10-Methenyltetrahydrofolate <=> H+ + 10-Formyltetrahydrofolate  (cytosol)
   Genes: bin31_SPAdes_re-assembly_contigs.fa_assembly.RAST.CDS.885

4. 5-Formiminotetrahydrofolate ammonia-lyase (cyclizing), EC 4.3.1.4
   NH3 + 5-10-Methenyltetrahydrofolate => 2 H+ + 5-Formiminotetrahydrofolate  (cytosol)
   Genes: bin31_SPAdes_re-assembly_contigs.fa_assembly.RAST.CDS.1997

5. rxn03005, EC 2.1.2.2
   2 H+ + Tetrahydrofolate + N-Formyl-GAR <=> H2O + 5-10-Methenyltetrahydrofolate + GAR  (cytosol)
   Genes: bin31_SPAdes_re-assembly_contigs.fa_assembly.RAST.CDS.438 and bin31_SPAdes_re-assembly_contigs.fa_assembly.RAST.CDS.438_mRNA

6. S-Aminomethyldihydrolipoylprotein:(6S)-tetrahydrofolate aminomethyltransferase (ammonia-forming), EC 2.1.2.10
   H2O + 5-10-Methenyltetrahydrofolate <=> H+ + 5-Formyltetrahydrofolate  (cytosol)
   Genes: bin31_SPAdes_re-assembly_contigs.fa_assembly.RAST.CDS.461 and bin31_SPAdes_re-assembly_contigs.fa_assembly.RAST.CDS.461_mRNA

7. 5-methyltetrahydrofolate:NAD+ oxidoreductase, EC 1.5.1.20
   NAD + 5-Methyltetrahydrofolate <=> NADH + H+ + 5-10-Methylenetetrahydrofolate  (cytosol)
   Genes: bin31_SPAdes_re-assembly_contigs.fa_assembly.RAST.CDS.449 and bin31_SPAdes_re-assembly_contigs.fa_assembly.RAST.CDS.449_mRNA

8. Formate:tetrahydrofolate ligase (ADP-forming), EC 6.3.4.3
   ATP + Formate + Tetrahydrofolate => ADP + Phosphate + 10-Formyltetrahydrofolate  (cytosol)
   Genes: bin31_SPAdes_re-assembly_contigs.fa_assembly.RAST.CDS.2136_mRNA and bin31_SPAdes_re-assembly_contigs.fa_assembly.RAST.CDS.2136

9. 5,6,7,8-Tetrahydrofolate:NADP+ oxidoreductase, EC 1.5.1.3
   NADP + Tetrahydrofolate <=> NADPH + H+ + Dihydrofolate  (cytosol)
   Genes: bin31_SPAdes_re-assembly_contigs.fa_assembly.RAST.CDS.328 and bin31_SPAdes_re-assembly_contigs.fa_assembly.RAST.CDS.328_mRNA

10. Dihydrofolate:NADP+ oxidoreductase, EC 1.5.1.3
   NADP + Dihydrofolate <=> NADPH + H+ + Folate  (cytosol)
   Genes: bin31_SPAdes_re-assembly_contigs.fa_assembly.RAST.CDS.328 and bin31_SPAdes_re-assembly_contigs.fa_assembly.RAST.CDS.328_mRNA

Genes: bin31_SPAdes_re-assembly_contigs.fa_assembly.RAST.CDS.449, bin31_SPAdes_re-assembly_contigs.fa_assembly.RAST.CDS.449_mRNA, bin31_SPAdes_re-assembly_contigs.fa_assembly.RAST.CDS.885, bin31_SPAdes_re-assembly_contigs.fa_assembly.RAST.CDS.1997, bin31_SPAdes_re-assembly_contigs.fa_assembly.RAST.CDS.2136_mRNA, bin31_SPAdes_re-assembly_contigs.fa_assembly.RAST.CDS.2136, bin31_SPAdes_re-assembly_contigs.fa_assembly.RAST.CDS.438, bin31_SPAdes_re-assembly_contigs.fa_assembly.RAST.CDS.438_mRNA, bin31_SPAdes_re-assembly_contigs.fa_assembly.RAST.CDS.461, bin31_SPAdes_re-assembly_contigs.fa_assembly.RAST.CDS.461_mRNA, bin31_SPAdes_re-assembly_contigs.fa_assembly.RAST.CDS.328, bin31_SPAdes_re-assembly_contigs.fa_assembly.RAST.CDS.328_mRNA